A KEGG organism pathway
Organism: Mycolicibacterium sp. ELW1
The steps and any description are KEGG's general ones. This genome's genes are matched to them by orthology.
Only part of this genome's gene assignments is listed here.

Reactions:
  6-(Hydroxymethyl)-7,8-dihydropterin => Dihydropteroate. 6-(Hydroxymethyl)-7,8-dihydropterin + 4-Aminobenzoate <=> Dihydropteroate + H2O (R03066, EC 2.5.1.15). Catalysed by dihydropteroate synthase: folP (ACRDU6_29705).
  6-Hydroxymethyl-7,8-dihydropterin diphosphate => Dihydropteroate. 6-Hydroxymethyl-7,8-dihydropterin diphosphate + 4-Aminobenzoate <=> Diphosphate + Dihydropteroate (R03067, EC 2.5.1.15). Catalysed by dihydropteroate synthase: folP.

The pathway described above: Folate biosynthesis - Mycolicibacterium sp. ELW1
KEGG pathway myce00790
Class: Metabolism > Metabolism of cofactors and vitamins
